# Arginine and proline metabolism - Geobacillus sp. WCH70
KEGG pathway gwc00330
Organism: Geobacillus sp. WCH70 (Prokaryotes > Bacteria > Bacilli > Geobacillus)
The steps and any description are KEGG's general ones. This genome's genes are matched to them by orthology.
Class: Metabolism > Amino acid metabolism

Polyamine biosynthesis, arginine => agmatine => putrescine => spermidine (module M00133, complete in this genome):
Step 1: L-Arginine => Agmatine. L-Arginine <=> Agmatine + CO2 (R00566, EC 4.1.1.19). Catalysed by arginine decarboxylase: GWCH70_0963.
Step 2: Agmatine => Putrescine. Agmatine + H2O <=> Putrescine + Urea (R01157, EC 3.5.3.11). Catalysed by agmatinase: GWCH70_3350.
Step 3: New starting compound: S-Adenosyl-L-methionine => S-Adenosylmethioninamine. S-Adenosyl-L-methionine + H+ <=> S-Adenosylmethioninamine + CO2 (R00178, EC 4.1.1.50). Catalysed by S-adenosylmethionine decarboxylase: GWCH70_2668.
Step 4: S-Adenosylmethioninamine + Putrescine => Spermidine. S-Adenosylmethioninamine + Putrescine <=> 5'-Methylthioadenosine + Spermidine (R01920, EC 2.5.1.16). Catalysed by spermidine synthase: GWCH70_1627, GWCH70_3351.

Proline metabolism (module M00972, complete in this genome):
Step 1: L-Ornithine <=> L-Glutamate 5-semialdehyde. L-Ornithine + 2-Oxoglutarate <=> L-Glutamate 5-semialdehyde + L-Glutamate (R00667, EC 2.6.1.13). Catalysed by ornithine--oxo-acid transaminase: GWCH70_0686.
Step 2: L-Glutamate 5-semialdehyde <=> (S)-1-Pyrroline-5-carboxylate. L-Glutamate 5-semialdehyde <=> (S)-1-Pyrroline-5-carboxylate + H2O (R03314). Non-enzymatic.
Step 3: (S)-1-Pyrroline-5-carboxylate <=> L-Proline. L-Proline + NAD+ <=> (S)-1-Pyrroline-5-carboxylate + NADH + H+ (R01248, EC 1.5.1.2). Catalysed by pyrroline-5-carboxylate reductase: GWCH70_2273. Alternatively: L-Proline + NADP+ <=> (S)-1-Pyrroline-5-carboxylate + NADPH + H+ (R01251, EC 1.5.1.2). Catalysed by pyrroline-5-carboxylate reductase: GWCH70_2273.
Step 4: L-Proline => (S)-1-Pyrroline-5-carboxylate. L-Proline + Quinone <=> (S)-1-Pyrroline-5-carboxylate + Hydroquinone (R01253, EC 1.5.5.2). Catalysed by proline dehydrogenase: GWCH70_2939.

Proline biosynthesis, glutamate => proline (module M00015, complete in this genome):
Step 1: L-Glutamate => L-Glutamyl 5-phosphate. ATP + L-Glutamate <=> ADP + L-Glutamyl 5-phosphate (R00239, EC 2.7.2.11). Catalysed by glutamate 5-kinase: GWCH70_2016.
Step 2: L-Glutamyl 5-phosphate => L-Glutamate 5-semialdehyde. L-Glutamate 5-semialdehyde + Orthophosphate + NADP+ <=> L-Glutamyl 5-phosphate + NADPH + H+ (R03313, EC 1.2.1.41). Catalysed by glutamate-5-semialdehyde dehydrogenase: GWCH70_2017.
Step 3: L-Glutamate 5-semialdehyde <=> (S)-1-Pyrroline-5-carboxylate. L-Glutamate 5-semialdehyde <=> (S)-1-Pyrroline-5-carboxylate + H2O (R03314). Non-enzymatic.
Step 4: (S)-1-Pyrroline-5-carboxylate <=> L-Proline. Reaction R01251 (GWCH70_2273), as in step 3 of module M00972.

Further reactions:
* N4-Acetylaminobutanal => 4-Acetamidobutanoate. N4-Acetylaminobutanal + NAD+ + H2O <=> 4-Acetamidobutanoate + NADH + H+ (R05050, EC 1.2.1.3). Catalysed by aldehyde dehydrogenase (NAD+): GWCH70_0808.
* L-Glutamate 5-semialdehyde => L-Glutamate. L-Glutamate 5-semialdehyde + NADP+ + H2O <=> L-Glutamate + NADPH + H+ (R13148, EC 1.2.1.88). Catalysed by 1-pyrroline-5-carboxylate dehydrogenase: GWCH70_0274.
* L-Arginine => L-Ornithine. L-Arginine + H2O <=> L-Ornithine + Urea (R00551, EC 3.5.3.1). Catalysed by arginase: GWCH70_0153.
* 4-Aminobutyraldehyde => 4-Aminobutanoate. 4-Aminobutyraldehyde + NADP+ + H2O <=> 4-Aminobutanoate + NADPH + H+ (R01986, EC 1.2.1.3). Catalysed by aldehyde dehydrogenase (NAD+): GWCH70_0808.
* 4-Aminobutyraldehyde => 4-Aminobutanoate. 4-Aminobutyraldehyde + NAD+ + H2O <=> 4-Aminobutanoate + NADH + H+ (R02549, EC 1.2.1.3). Catalysed by aldehyde dehydrogenase (NAD+): GWCH70_0808.
* Putrescine => 4-Aminobutyraldehyde. Putrescine + Pyruvate <=> 4-Aminobutyraldehyde + L-Alanine (R08714, EC 2.6.1.113). Catalysed by putrescine---pyruvate transaminase: GWCH70_0379.
* Creatinine <=> Creatine. Creatinine + H2O <=> Creatine (R01884, EC 3.5.2.10). Catalysed by creatinine amidohydrolase: GWCH70_1412.
* N-Methylhydantoin <=> N-Carbamoylsarcosine. ATP + N-Methylhydantoin + 2 H2O <=> ADP + Orthophosphate + N-Carbamoylsarcosine (R03187, EC 3.5.2.14). Catalysed by N-methylhydantoinase A: GWCH70_0377; N-methylhydantoinase B: GWCH70_0376.
* L-Glutamate 5-semialdehyde => L-Glutamate. L-Glutamate 5-semialdehyde + NAD+ + H2O <=> L-Glutamate + NADH + H+ (R00245, EC 1.2.1.88). Catalysed by 1-pyrroline-5-carboxylate dehydrogenase: GWCH70_0274.
* (S)-1-Pyrroline-5-carboxylate => L-Glutamate. (S)-1-Pyrroline-5-carboxylate + NAD+ + 2 H2O <=> L-Glutamate + NADH + H+ (R00707, EC 1.2.1.88). Catalysed by 1-pyrroline-5-carboxylate dehydrogenase: GWCH70_0274.
* L-1-Pyrroline-3-hydroxy-5-carboxylate => Hydroxyproline. Hydroxyproline + NAD+ <=> L-1-Pyrroline-3-hydroxy-5-carboxylate + NADH + H+ (R03291, EC 1.5.1.2). Catalysed by pyrroline-5-carboxylate reductase: GWCH70_2273.
* L-1-Pyrroline-3-hydroxy-5-carboxylate => Hydroxyproline. Hydroxyproline + NADP+ <=> L-1-Pyrroline-3-hydroxy-5-carboxylate + NADPH + H+ (R03293, EC 1.5.1.2). Catalysed by pyrroline-5-carboxylate reductase: GWCH70_2273.
* L-4-Hydroxyglutamate semialdehyde => L-erythro-4-Hydroxyglutamate. L-erythro-4-Hydroxyglutamate + NADH + H+ <=> L-4-Hydroxyglutamate semialdehyde + NAD+ + H2O (R05051, EC 1.2.1.88). Catalysed by 1-pyrroline-5-carboxylate dehydrogenase: GWCH70_0274.
* L-erythro-4-Hydroxyglutamate => (4R)-4-Hydroxy-2-oxoglutarate. L-erythro-4-Hydroxyglutamate + 2-Oxoglutarate <=> (4R)-4-Hydroxy-2-oxoglutarate + L-Glutamate (R05052, EC 2.6.1.1). Catalysed by aspartate aminotransferase: GWCH70_2112.
* L-erythro-4-Hydroxyglutamate => (4R)-4-Hydroxy-2-oxoglutarate. D-Aspartate + (4R)-4-Hydroxy-2-oxoglutarate <=> Oxaloacetate + L-erythro-4-Hydroxyglutamate (R05053, EC 2.6.1.21). Catalysed by D-alanine transaminase: GWCH70_0660.
* L-1-Pyrroline-3-hydroxy-5-carboxylate => L-erythro-4-Hydroxyglutamate. L-1-Pyrroline-3-hydroxy-5-carboxylate + NAD+ + 2 H2O <=> L-erythro-4-Hydroxyglutamate + NADH + H+ (R04444, EC 1.2.1.88). Catalysed by 1-pyrroline-5-carboxylate dehydrogenase: GWCH70_0274.
* L-1-Pyrroline-3-hydroxy-5-carboxylate => L-erythro-4-Hydroxyglutamate. L-1-Pyrroline-3-hydroxy-5-carboxylate + NADP+ + 2 H2O <=> L-erythro-4-Hydroxyglutamate + NADPH + H+ (R04445, EC 1.2.1.88). Catalysed by 1-pyrroline-5-carboxylate dehydrogenase: GWCH70_0274.

Modules complete in this genome:
* Polyamine biosynthesis, arginine => agmatine => putrescine => spermidine (M00133)
* Proline biosynthesis, glutamate => proline (M00015)
* Proline degradation, proline => glutamate (M00970)
* Proline metabolism (M00972)
